protein (wtscott31/megasphaera-mjr8396c-gem): L-leucine degradation V (oxidative Stickland reaction)
Organism: Bifidobacterium adolescentis
3 reactions and 1 gene.

1. L-Leucine:2-oxoglutarate aminotransferase (rxn00806_c0), EC 2.6.1.42
   2-Oxoglutarate + L-Leucine <-> L-Glutamate + 4MOP  (cytosol)
   Genes: WP_003809399.1
   KEGG R01090; MetaNetX MNXR96229

2. L-Valine:2-oxoglutarate aminotransferase (rxn00903_c0), EC 2.6.1.42
   2-Oxoglutarate + L-Valine <-> L-Glutamate + 3-Methyl-2-oxobutanoate  (cytosol)
   Genes: WP_003809399.1
   KEGG R01214; MetaNetX MNXR96230

3. L-Isoleucine:2-oxoglutarate aminotransferase (rxn01575_c0), EC 2.6.1.42
   2-Oxoglutarate + L-Isoleucine <-> L-Glutamate + 3MOP  (cytosol)
   Genes: WP_003809399.1
   KEGG R02199; MetaNetX MNXR96228